# Microbial metabolism in diverse environments - Dietzia kunjamensis (part 2 of 3)
KEGG pathway dkn01120
Organism: Dietzia kunjamensis (Prokaryotes > Bacteria > Actinomycetota > Dietzia)
Genes are placed on KEGG's reference pathway by orthology. The organism may not use every step.

Further reactions
- 2-(1,2-Epoxy-1,2-dihydrophenyl)acetyl-CoA <=> 2-Oxepin-2(3H)-ylideneacetyl-CoA (R09837, EC 5.3.3.18). Catalysed by 2-(1,2-epoxy-1,2-dihydrophenyl)acetyl-CoA isomerase: NHB83_08855, NHB83_16690.
- 3-Oxo-5,6-dehydrosuberyl-CoA <=> 5-Carboxy-2-pentenoyl-CoA. 3-Oxo-5,6-dehydrosuberyl-CoA + CoA <=> 5-Carboxy-2-pentenoyl-CoA + Acetyl-CoA (R09839, EC 2.3.1.223). Catalysed by 2-(1,2-epoxy-1,2-dihydrophenyl)acetyl-CoA isomerase: NHB83_08855, NHB83_16690.
- 5-Carboxy-2-pentenoyl-CoA <=> (3S)-3-Hydroxyadipyl-CoA. 5-Carboxy-2-pentenoyl-CoA + H2O <=> (3S)-3-Hydroxyadipyl-CoA (R06942, EC 4.2.1.17). Catalysed by enoyl-CoA hydratase: NHB83_03605; 3-hydroxyacyl-CoA dehydrogenase / enoyl-CoA hydratase / 3-hydroxybutyryl-CoA epimerase: NHB83_03675.
- (3S)-3-Hydroxyadipyl-CoA <=> 3-Oxoadipyl-CoA. (3S)-3-Hydroxyadipyl-CoA + NAD+ <=> 3-Oxoadipyl-CoA + NADH + H+ (R06941, EC 1.1.1.157, 1.1.1.35). Catalysed by 3-hydroxybutyryl-CoA dehydrogenase: NHB83_14050; 3-hydroxyacyl-CoA dehydrogenase / enoyl-CoA hydratase / 3-hydroxybutyryl-CoA epimerase: NHB83_03675.
- 3-Oxoadipyl-CoA <=> Succinyl-CoA. Succinyl-CoA + Acetyl-CoA <=> CoA + 3-Oxoadipyl-CoA (R00829, EC 2.3.1.16). Catalysed by acetyl-CoA acyltransferase: NHB83_03080, NHB83_03135, NHB83_09970, NHB83_12580, NHB83_16715, NHB83_18780, NHB83_18840, NHB83_18885.
- Acetate <=> Acetyl-CoA. ATP + Acetate + CoA <=> AMP + Diphosphate + Acetyl-CoA (R00235, EC 6.2.1.1). Catalysed by acetyl-CoA synthetase: acs (NHB83_02310), NHB83_03370, NHB83_12015, NHB83_13495.
- 10-Formyltetrahydrofolate <=> 5,10-Methenyltetrahydrofolate. 5,10-Methenyltetrahydrofolate + H2O <=> 10-Formyltetrahydrofolate + H+ (R01655, EC 3.5.4.9). Catalysed by methylenetetrahydrofolate dehydrogenase (NADP+) / methenyltetrahydrofolate cyclohydrolase: NHB83_04105.
- 5,10-Methenyltetrahydrofolate <=> 5,10-Methylenetetrahydrofolate. 5,10-Methylenetetrahydrofolate + NADP+ <=> 5,10-Methenyltetrahydrofolate + NADPH (R01220, EC 1.5.1.5). Catalysed by methylenetetrahydrofolate dehydrogenase (NADP+) / methenyltetrahydrofolate cyclohydrolase: NHB83_04105.
- 5,10-Methylenetetrahydrofolate <=> 5-Methyltetrahydrofolate. 5-Methyltetrahydrofolate + NAD+ <=> 5,10-Methylenetetrahydrofolate + NADH + H+ (R07168, EC 1.5.1.54). Catalysed by methylenetetrahydrofolate reductase (NADH): metF (NHB83_06150).
- 5-Amino-6-(1-D-ribitylamino)uracil <=> 5-Amino-5-(4-hydroxybenzyl)-6-(D-ribitylimino)-5,6-dihydrouracil. 5-Amino-6-(1-D-ribitylamino)uracil + L-Tyrosine + S-Adenosyl-L-methionine <=> 5-Amino-5-(4-hydroxybenzyl)-6-(D-ribitylimino)-5,6-dihydrouracil + Iminoglycine + L-Methionine + 5'-Deoxyadenosine (R12161, EC 2.5.1.147). Catalysed by FO synthase: NHB83_09505.
- 5-Amino-5-(4-hydroxybenzyl)-6-(D-ribitylimino)-5,6-dihydrouracil <=> 7,8-Didemethyl-8-hydroxy-5-deazariboflavin. 5-Amino-5-(4-hydroxybenzyl)-6-(D-ribitylimino)-5,6-dihydrouracil + S-Adenosyl-L-methionine <=> 7,8-Didemethyl-8-hydroxy-5-deazariboflavin + Ammonia + L-Methionine + 5'-Deoxyadenosine (R12162, EC 4.3.1.32). Catalysed by FO synthase: NHB83_09505.
- (2S)-Lactyl-2-diphospho-5'-guanosine + 7,8-Didemethyl-8-hydroxy-5-deazariboflavin <=> Coenzyme F420-0. 7,8-Didemethyl-8-hydroxy-5-deazariboflavin + (2S)-Lactyl-2-diphospho-5'-guanosine <=> Coenzyme F420-0 + GMP (R09398, EC 2.7.8.28). Catalysed by LPPG:FO 2-phospho-L-lactate transferase: NHB83_04370.
- Coenzyme F420-0 <=> Coenzyme F420-1. Coenzyme F420-0 + GTP + L-Glutamate <=> Coenzyme F420-1 + GDP + Orthophosphate (R09399, EC 6.3.2.31). Catalysed by dehydro coenzyme F420 reductase / coenzyme F420-0:L-glutamate ligase / coenzyme F420-1:gamma-L-glutamate ligase: NHB83_04365.
- Coenzyme F420-1 <=> Coenzyme F420. Coenzyme F420-1 + GTP + L-Glutamate <=> Coenzyme F420 + GDP + Orthophosphate (R09400, EC 6.3.2.34). Catalysed by dehydro coenzyme F420 reductase / coenzyme F420-0:L-glutamate ligase / coenzyme F420-1:gamma-L-glutamate ligase: NHB83_04365.
- (2R)-3-Sulfolactate <=> 3-Sulfopyruvate. (2R)-3-Sulfolactate + NAD+ <=> 3-Sulfopyruvate + NADH + H+ (R07136, EC 1.1.1.37). Catalysed by malate dehydrogenase: NHB83_05230.
- 3-Oxopropanoate <=> Acetyl-CoA. 3-Oxopropanoate + CoA + NAD+ <=> Acetyl-CoA + CO2 + NADH + H+ (R00705, EC 1.2.1.18, 1.2.1.27). Catalysed by malonate-semialdehyde dehydrogenase (acetylating) / methylmalonate-semialdehyde dehydrogenase: NHB83_12010.
- 3-Oxopropanoate <=> Acetyl-CoA. 3-Oxopropanoate + CoA + NADP+ <=> Acetyl-CoA + CO2 + NADPH + H+ (R00706, EC 1.2.1.18). Catalysed by malonate-semialdehyde dehydrogenase (acetylating) / methylmalonate-semialdehyde dehydrogenase: NHB83_12010.
- D-Fructose 6-phosphate <=> D-Fructose 1,6-bisphosphate. ATP + D-Fructose 6-phosphate <=> ADP + D-Fructose 1,6-bisphosphate (R00756, EC 2.7.1.11). Catalysed by ATP-dependent phosphofructokinase / diphosphate-dependent phosphofructokinase: NHB83_09055.
- Acetaldehyde <=> Acetate. Acetaldehyde + NAD+ + H2O <=> Acetate + NADH + H+ (R00710, EC 1.2.1.3). Catalysed by aldehyde dehydrogenase (NAD+): NHB83_04620, NHB83_12065, NHB83_15080.
- Acetaldehyde <=> Acetate. Acetaldehyde + NADP+ + H2O <=> Acetate + NADPH + H+ (R00711, EC 1.2.1.-). Catalysed by aldehyde dehydrogenase: NHB83_01045.
- Glycolate <=> Glyoxylate. Glycolate + Oxygen <=> Glyoxylate + Hydrogen peroxide (R00475, EC 1.1.3.15). Catalysed by glycolate dehydrogenase FAD-linked subunit: NHB83_04070.
- Glycolate <=> Glyoxylate. Glycolate + Acceptor <=> Glyoxylate + Reduced acceptor (R00476, EC 1.1.99.14). Catalysed by glycolate dehydrogenase FAD-linked subunit: NHB83_04070.
- Succinate <=> Succinyl-CoA. Succinyl-CoA + Acetate <=> Acetyl-CoA + Succinate (R10343, EC 2.8.3.18). Catalysed by succinyl-CoA:acetate CoA-transferase: NHB83_11975.
- (S)-Malate <=> Glyoxylate. (S)-Malate + CoA <=> Acetyl-CoA + H2O + Glyoxylate (R00472, EC 2.3.3.9). Catalysed by malate synthase: NHB83_08385.
- Pyruvate <=> Phosphoenolpyruvate. ATP + Pyruvate <=> ADP + Phosphoenolpyruvate (R00200, EC 2.7.1.40). Catalysed by pyruvate kinase: pyk (NHB83_06635).
- Enolpyruvoyl-2-diphospho-5'-guanosine + 7,8-Didemethyl-8-hydroxy-5-deazariboflavin <=> Dehydro coenzyme F420-0. Enolpyruvoyl-2-diphospho-5'-guanosine + 7,8-Didemethyl-8-hydroxy-5-deazariboflavin <=> GMP + Dehydro coenzyme F420-0 (R12648, EC 2.7.8.28). Catalysed by LPPG:FO 2-phospho-L-lactate transferase: NHB83_04370.
- Dehydro coenzyme F420-0 <=> Coenzyme F420-0. Coenzyme F420-0 + FMN <=> Dehydro coenzyme F420-0 + Reduced FMN (R12720, EC 1.3.8.17). Catalysed by dehydro coenzyme F420 reductase / coenzyme F420-0:L-glutamate ligase / coenzyme F420-1:gamma-L-glutamate ligase: NHB83_04365.
- Pyruvate <=> Acetyl-CoA. Pyruvate + CoA + NAD+ <=> Acetyl-CoA + CO2 + NADH + H+ (R00209, EC 1.2.1.104). Catalysed by pyruvate dehydrogenase E1 component: aceE (NHB83_05805); dihydrolipoyl dehydrogenase: lpdA (NHB83_14090); pyruvate dehydrogenase E2 component (dihydrolipoyllysine-residue acetyltransferase): sucB (NHB83_05955).
- Succinate semialdehyde <=> Succinate. Succinate semialdehyde + NAD+ + H2O <=> Succinate + NADH + H+ (R00713, EC 1.2.1.16). Catalysed by succinate-semialdehyde dehydrogenase / glutarate-semialdehyde dehydrogenase: NHB83_00205, NHB83_01165, NHB83_02820, NHB83_11665.
- Succinate semialdehyde <=> Succinate. Succinate semialdehyde + NADP+ + H2O <=> Succinate + NADPH + H+ (R00714, EC 1.2.1.16, 1.2.1.79). Catalysed by succinate-semialdehyde dehydrogenase / glutarate-semialdehyde dehydrogenase: NHB83_00205, NHB83_01165, NHB83_02820, NHB83_11665.
- (S)-3-Hydroxybutanoyl-CoA <=> Acetoacetyl-CoA. (S)-3-Hydroxybutanoyl-CoA + NADP+ <=> Acetoacetyl-CoA + NADPH + H+ (R01976, EC 1.1.1.157). Catalysed by 3-hydroxybutyryl-CoA dehydrogenase: NHB83_14050.
- 4-Methylcatechol <=> 3-Methyl-cis,cis-hexadienedioate. 4-Methylcatechol + Oxygen <=> 3-Methyl-cis,cis-hexadienedioate (R05299, EC 1.13.11.1). Catalysed by catechol 1,2-dioxygenase: catA.
- 3-Methyl-cis,cis-hexadienedioate <=> 3-Methylmuconolactone (R09229, EC 5.5.1.1). Catalysed by muconate cycloisomerase: NHB83_05195.
- Oxaloacetate <=> Phosphoenolpyruvate. GTP + Oxaloacetate <=> GDP + Phosphoenolpyruvate + CO2 (R00431, EC 4.1.1.32). Catalysed by phosphoenolpyruvate carboxykinase (GTP): NHB83_15060.
- Oxaloacetate <=> Phosphoenolpyruvate. ITP + Oxaloacetate <=> IDP + Phosphoenolpyruvate + CO2 (R00726, EC 4.1.1.32). Catalysed by phosphoenolpyruvate carboxykinase (GTP): NHB83_15060.
- Adipyl-CoA <=> 5-Carboxy-2-pentenoyl-CoA. Adipyl-CoA + FAD <=> 5-Carboxy-2-pentenoyl-CoA + FADH2 (R06943, EC 1.3.99.-). Catalysed by acyl-CoA dehydrogenase: NHB83_09950.
- L-Glutamate <=> L-Glutamine. 2 L-Glutamate + NADP+ <=> L-Glutamine + 2-Oxoglutarate + NADPH + H+ (R00114, EC 1.4.1.13). Catalysed by glutamate synthase (NADPH) large chain: gltB; glutamate synthase (NADPH) small chain: NHB83_01110.
- L-Glutamate <=> 2-Oxoglutarate. L-Glutamate + NAD+ + H2O <=> 2-Oxoglutarate + Ammonia + NADH + H+ (R00243, EC 1.4.1.3). Catalysed by glutamate dehydrogenase (NAD(P)+): NHB83_02850.
- 2-Oxoglutarate <=> Succinyl-CoA. 2-Oxoglutarate + CoA + NAD+ <=> Succinyl-CoA + CO2 + NADH + H+ (R08549, EC 1.2.1.105). Catalysed by dihydrolipoyl dehydrogenase: lpdA; multifunctional 2-oxoglutarate metabolism enzyme: NHB83_09365.
- 4-Aminobutanoate <=> Succinate semialdehyde. 4-Aminobutanoate + 2-Oxoglutarate <=> Succinate semialdehyde + L-Glutamate (R01648, EC 2.6.1.19). Catalysed by 4-aminobutyrate aminotransferase: NHB83_02830.
- L-Glutamate <=> L-Glutamyl-tRNA(Glu). tRNA(Glu) + L-Glutamate + ATP <=> L-Glutamyl-tRNA(Glu) + Diphosphate + AMP (R05578, EC 6.1.1.17). Catalysed by glutamyl-tRNA synthetase: gluQRS (NHB83_01725), gltX (NHB83_08960).
- L-Glutamyl-tRNA(Glu) <=> (S)-4-Amino-5-oxopentanoate. L-Glutamyl-tRNA(Glu) + NADPH + H+ <=> (S)-4-Amino-5-oxopentanoate + tRNA(Glu) + NADP+ (R04109, EC 1.2.1.70). Catalysed by glutamyl-tRNA reductase: NHB83_13825.
- (S)-4-Amino-5-oxopentanoate <=> 5-Aminolevulinate. 5-Aminolevulinate <=> (S)-4-Amino-5-oxopentanoate (R02272, EC 5.4.3.8). Catalysed by glutamate-1-semialdehyde 2,1-aminomutase: hemL (NHB83_13785).
- 5-Aminolevulinate <=> Porphobilinogen. 2 5-Aminolevulinate <=> Porphobilinogen + 2 H2O (R00036, EC 4.2.1.24). Catalysed by porphobilinogen synthase: hemB (NHB83_13810).
- Porphobilinogen <=> Hydroxymethylbilane. 4 Porphobilinogen + H2O <=> Hydroxymethylbilane + 4 Ammonia (R00084, EC 2.5.1.61). Catalysed by hydroxymethylbilane synthase: hemC (NHB83_13820).
- Hydroxymethylbilane <=> Uroporphyrinogen III. Hydroxymethylbilane <=> Uroporphyrinogen III + H2O (R03165, EC 4.2.1.75). Catalysed by uroporphyrinogen-III synthase: NHB83_03710; uroporphyrinogen III methyltransferase / synthase: NHB83_13815.
- Uroporphyrinogen III <=> Precorrin 2. 2 S-Adenosyl-L-methionine + Uroporphyrinogen III <=> 2 S-Adenosyl-L-homocysteine + Precorrin 2 (R03194, EC 2.1.1.107). Catalysed by uroporphyrin-III C-methyltransferase / precorrin-2 dehydrogenase / sirohydrochlorin ferrochelatase: NHB83_00755, cobA (NHB83_05735), cobA (NHB83_08595); uroporphyrinogen III methyltransferase / synthase: NHB83_13815.
- Precorrin 2 <=> Sirohydrochlorin. Precorrin 2 + NAD+ <=> Sirohydrochlorin + NADH + H+ (R03947, EC 1.3.1.76). Catalysed by uroporphyrin-III C-methyltransferase / precorrin-2 dehydrogenase / sirohydrochlorin ferrochelatase: NHB83_00755, cobA.
- Isocitrate <=> Glyoxylate. Isocitrate <=> Succinate + Glyoxylate (R00479, EC 4.1.3.1). Catalysed by isocitrate/methylisocitrate lyase: aceA.
- 3-Phospho-D-glycerate <=> 3-Phosphonooxypyruvate. 3-Phospho-D-glycerate + NAD+ <=> 3-Phosphonooxypyruvate + NADH + H+ (R01513, EC 1.1.1.95). Catalysed by D-3-phosphoglycerate dehydrogenase / 2-oxoglutarate reductase: serA (NHB83_08990).
- D-Fructose 6-phosphate <=> D-Fructose 1,6-bisphosphate. Diphosphate + D-Fructose 6-phosphate <=> Orthophosphate + D-Fructose 1,6-bisphosphate (R00764, EC 2.7.1.90). Catalysed by ATP-dependent phosphofructokinase / diphosphate-dependent phosphofructokinase: NHB83_09055.
- D-Ribose 5-phosphate <=> 5-Phospho-alpha-D-ribose 1-diphosphate. ATP + D-Ribose 5-phosphate <=> AMP + 5-Phospho-alpha-D-ribose 1-diphosphate (R01049, EC 2.7.6.1). Catalysed by ribose-phosphate pyrophosphokinase: NHB83_11020.
- L-Serine <=> O-Acetyl-L-serine. L-Serine + Acetyl-CoA <=> O-Acetyl-L-serine + CoA (R00586, EC 2.3.1.30). Catalysed by serine O-acetyltransferase: cysE (NHB83_00985), NHB83_15665.
- Hydrogen sulfide + O-Acetyl-L-serine <=> Acetate + L-Cysteine. O-Acetyl-L-serine + Hydrogen sulfide <=> L-Cysteine + Acetate (R00897, EC 2.5.1.47). Catalysed by cysteine synthase: cysK (NHB83_00990).
- L-Serine <=> 5,10-Methylenetetrahydromethanopterin. L-Serine + 5,6,7,8-Tetrahydromethanopterin <=> 5,10-Methylenetetrahydromethanopterin + Glycine + H2O (R09099, EC 2.1.2.1). Catalysed by glycine hydroxymethyltransferase: NHB83_10010.
- 2-Phospho-D-glycerate <=> 3-Phospho-D-glycerate (R01518, EC 5.4.2.11). Catalysed by 2,3-bisphosphoglycerate-dependent phosphoglycerate mutase: NHB83_13895.
- alpha-D-Glucose 6-phosphate <=> beta-D-Fructose 6-phosphate (R02740, EC 5.3.1.9). Catalysed by glucose-6-phosphate isomerase: pgi.
- Toluate <=> cis-1,2-Dihydroxy-4-methylcyclohexa-3,5-diene-1-carboxylate. Toluate + Oxygen + NADPH + H+ <=> cis-1,2-Dihydroxy-4-methylcyclohexa-3,5-diene-1-carboxylate + NADP+ (R05291, EC 1.14.12.-). Catalysed by benzoate/toluate 1,2-dioxygenase subunit alpha: benA; benzoate/toluate 1,2-dioxygenase subunit beta: benB; benzoate/toluate 1,2-dioxygenase reductase component: benC.
- cis-1,2-Dihydroxy-4-methylcyclohexa-3,5-diene-1-carboxylate <=> 4-Methylcatechol. cis-1,2-Dihydroxy-4-methylcyclohexa-3,5-diene-1-carboxylate + NADP+ <=> 4-Methylcatechol + CO2 + NADPH + H+ (R05293, EC 1.3.1.67). Catalysed by dihydroxycyclohexadiene carboxylate dehydrogenase: NHB83_05170.
- Formate <=> CO2. Formate + NAD+ <=> H+ + CO2 + NADH (R00519, EC 1.17.1.9). Catalysed by formate dehydrogenase major subunit: NHB83_16945; formate dehydrogenase iron-sulfur subunit: NHB83_16950.
- Benzoate <=> (1R,6S)-1,6-Dihydroxycyclohexa-2,4-diene-1-carboxylate. Benzoate + NADPH + H+ + Oxygen <=> (1R,6S)-1,6-Dihydroxycyclohexa-2,4-diene-1-carboxylate + NADP+ (R05622, EC 1.14.12.10). Catalysed by benzoate/toluate 1,2-dioxygenase subunit alpha: benA; benzoate/toluate 1,2-dioxygenase subunit beta: benB; benzoate/toluate 1,2-dioxygenase reductase component: benC.
- 2,3-Dihydroxytoluene <=> 2-Hydroxy-6-keto-2,4-heptadienoate. 2,3-Dihydroxytoluene + Oxygen <=> 2-Hydroxy-6-keto-2,4-heptadienoate (R04089, EC 1.13.11.2). Catalysed by catechol 2,3-dioxygenase: NHB83_00900.
- Formaldehyde <=> Formate. 2 Formaldehyde + H2O <=> Formate + Methanol (R00614, EC 1.2.98.1). Catalysed by formaldehyde dismutase / methanol dehydrogenase: mdo (NHB83_01010).
- Methylamine <=> N-Methyl-L-glutamate. Methylamine + L-Glutamate <=> Ammonia + N-Methyl-L-glutamate (R01586, EC 2.1.1.21). Catalysed by methylamine---glutamate N-methyltransferase subunit A: NHB83_00230; methylamine---glutamate N-methyltransferase subunit B: NHB83_00235; methylamine---glutamate N-methyltransferase subunit C: NHB83_00240.
- D-Gluconic acid <=> 6-Phospho-D-gluconate. ATP + D-Gluconic acid <=> ADP + 6-Phospho-D-gluconate (R01737, EC 2.7.1.12). Catalysed by gluconokinase: NHB83_04900.
- L-Aspartate 4-semialdehyde <=> (2S,4S)-4-Hydroxy-2,3,4,5-tetrahydrodipicolinate. L-Aspartate 4-semialdehyde + Pyruvate <=> (2S,4S)-4-Hydroxy-2,3,4,5-tetrahydrodipicolinate + H2O (R10147, EC 4.3.3.7). Catalysed by 4-hydroxy-tetrahydrodipicolinate synthase: dapA (NHB83_08475), dapA (NHB83_15685), NHB83_16555.
- L-2,4-Diaminobutanoate <=> 1,3-Diaminopropane. L-2,4-Diaminobutanoate <=> 1,3-Diaminopropane + CO2 (R07650, EC 4.1.1.86). Catalysed by L-2,4-diaminobutyrate decarboxylase: NHB83_06465.
- Ectoine <=> 5-Hydroxyectoine. Ectoine + 2-Oxoglutarate + Oxygen <=> 5-Hydroxyectoine + Succinate + CO2 (R08050, EC 1.14.11.55). Catalysed by ectoine hydroxylase: thpD (NHB83_02840).
- 3-Hydroxypimeloyl-CoA <=> 3-Oxopimeloyl-CoA. 3-Hydroxypimeloyl-CoA + NAD+ <=> 3-Oxopimeloyl-CoA + NADH + H+ (R05305, EC 1.1.1.35). Catalysed by 3-hydroxyacyl-CoA dehydrogenase / enoyl-CoA hydratase / 3-hydroxybutyryl-CoA epimerase: NHB83_03675.
- 3-Oxopimeloyl-CoA <=> Glutaryl-CoA. 3-Oxopimeloyl-CoA + CoA <=> Glutaryl-CoA + Acetyl-CoA (R05586, EC 2.3.1.16). Catalysed by acetyl-CoA acyltransferase: NHB83_03080, NHB83_03135, NHB83_09970, NHB83_12580, NHB83_16715, NHB83_18780, NHB83_18840, NHB83_18885.
- Xanthine <=> Urate. Xanthine + NAD+ + H2O <=> Urate + NADH + H+ (R02103, EC 1.17.1.4). Catalysed by xanthine dehydrogenase YagR molybdenum-binding subunit: NHB83_05405; xanthine dehydrogenase YagS FAD-binding subunit: NHB83_05400; xanthine dehydrogenase YagT iron-sulfur-binding subunit: NHB83_05395.
- 5-Hydroxyisourate <=> 5-Hydroxy-2-oxo-4-ureido-2,5-dihydro-1H-imidazole-5-carboxylate. 5-Hydroxyisourate + H2O <=> 5-Hydroxy-2-oxo-4-ureido-2,5-dihydro-1H-imidazole-5-carboxylate (R06601, EC 3.5.2.17). Catalysed by 5-hydroxyisourate hydrolase: uraH (NHB83_13585).
- 5-Hydroxy-2-oxo-4-ureido-2,5-dihydro-1H-imidazole-5-carboxylate <=> (S)-Allantoin. 5-Hydroxy-2-oxo-4-ureido-2,5-dihydro-1H-imidazole-5-carboxylate <=> (S)-Allantoin + CO2 (R06604, EC 4.1.1.97). Catalysed by 2-oxo-4-hydroxy-4-carboxy-5-ureidoimidazoline decarboxylase: NHB83_13580.
- (S)-Allantoin <=> Allantoate. (S)-Allantoin + H2O <=> Allantoate (R02425, EC 3.5.2.5). Catalysed by allantoinase: NHB83_01140, allB (NHB83_13680).
- Allantoate <=> (S)-Ureidoglycolate + Urea. Allantoate + H2O <=> (S)-Ureidoglycolate + Urea (R02422, EC 3.5.3.4). Catalysed by allantoicase: alc (NHB83_13675).
- Urea <=> HCO3- + Ammonia. Urea + 2 H2O <=> HCO3- + 2 Ammonia (R13420, EC 3.5.1.5). Catalysed by urease subunit alpha: ureC (NHB83_13560); urease subunit gamma: NHB83_13575.
- Ammonia <=> L-Glutamine. ATP + L-Glutamate + Ammonia <=> ADP + Orthophosphate + L-Glutamine (R00253, EC 6.3.1.2). Catalysed by glutamine synthetase: glnT (NHB83_00225), NHB83_02005, glnA (NHB83_05890), glnA (NHB83_05930).
- Urate <=> 5-Hydroxyisourate. Urate + NADH + H+ + Oxygen <=> 5-Hydroxyisourate + NAD+ + H2O (R09514, EC 1.14.13.113). Catalysed by FAD-dependent urate hydroxylase: NHB83_13660.
- Acrylic acid <=> Acrylamide. Acrylic acid + Ammonia <=> Acrylamide + H2O (R05551, EC 3.5.1.4). Catalysed by amidase: NHB83_02585, NHB83_07315, NHB83_11350, NHB83_12815.
- 3'-Phosphoadenylyl sulfate <=> Adenylyl sulfate. 3'-Phosphoadenylyl sulfate + H2O <=> Adenylyl sulfate + Orthophosphate (R00508, EC 3.1.3.7). Catalysed by 3'(2'), 5'-bisphosphate nucleotidase: NHB83_03005, NHB83_11455, NHB83_12615; bifunctional oligoribonuclease and PAP phosphatase NrnA: NHB83_08540.
- O-Succinyl-L-homoserine + Hydrogen sulfide <=> L-Homocysteine + Succinate (R01288, EC 2.5.1.-). Catalysed by O-succinylhomoserine sulfhydrylase: NHB83_14380.
- Hydrogen sulfide <=> Polysulfide. n Hydrogen sulfide + n Quinone <=> Polysulfide + n Hydroquinone (R10152, EC 1.8.5.4). Catalysed by sulfide:quinone oxidoreductase: NHB83_12755.
- Thiosulfate <=> Sulfite. Thiosulfate + Cyanide ion <=> Sulfite + Thiocyanate (R01931, EC 2.8.1.1). Catalysed by thiosulfate/3-mercaptopyruvate sulfurtransferase: NHB83_03530, NHB83_11660, NHB83_14555, NHB83_17455.
- D-Glucose 1-phosphate <=> UDP-glucose. UTP + D-Glucose 1-phosphate <=> Diphosphate + UDP-glucose (R00289, EC 2.7.7.9). Catalysed by UTP--glucose-1-phosphate uridylyltransferase: NHB83_11210.
- UDP-glucose <=> UDP-glucuronate. UDP-glucose + H2O + 2 NAD+ <=> UDP-glucuronate + 2 NADH + 2 H+ (R00286, EC 1.1.1.22). Catalysed by UDPglucose 6-dehydrogenase: NHB83_14690.
- O-Phospho-L-serine <=> L-Serine. O-Phospho-L-serine + H2O <=> L-Serine + Orthophosphate (R00582, EC 3.1.3.3). Catalysed by phosphoserine phosphatase: serB (NHB83_04765).
- Ethanol <=> Acetaldehyde. Ethanol + NADP+ <=> Acetaldehyde + NADPH + H+ (R00746, EC 1.1.1.2). Catalysed by alcohol dehydrogenase (NADP+): NHB83_00700.
- Ethanol <=> Acetaldehyde. Ethanol + NAD+ <=> Acetaldehyde + NADH + H+ (R00754, EC 1.1.1.1). Catalysed by alcohol dehydrogenase, propanol-preferring: NHB83_13040.
- D-Fructose 1-phosphate <=> Glycerone phosphate. D-Fructose 1-phosphate <=> Glycerone phosphate + D-Glyceraldehyde (R02568, EC 4.1.2.13). Catalysed by fructose-bisphosphate aldolase, class II: fbaA.
- beta-D-Glucose <=> beta-D-Glucose 6-phosphate. Polyphosphate + beta-D-Glucose <=> Polyphosphate + beta-D-Glucose 6-phosphate (R02187, EC 2.7.1.63). Catalysed by polyphosphate glucokinase: NHB83_07160.
- alpha-D-Glucose <=> alpha-D-Glucose 6-phosphate. Polyphosphate + alpha-D-Glucose <=> Polyphosphate + alpha-D-Glucose 6-phosphate (R02189, EC 2.7.1.63). Catalysed by polyphosphate glucokinase: NHB83_07160.
- Butanal <=> Butanoyl-CoA. Butanal + CoA + NAD+ <=> Butanoyl-CoA + NADH + H+ (R01172, EC 1.2.1.10). Catalysed by acetaldehyde dehydrogenase: NHB83_02945.
- Benzoyl phosphate <=> Benzoate. Benzoyl phosphate + H2O <=> Benzoate + Orthophosphate (R01421, EC 3.6.1.7). Catalysed by acylphosphatase: NHB83_08805.
- Cholesterol <=> Cholest-4-en-3-one. Cholesterol + Oxygen <=> Cholest-4-en-3-one + Hydrogen peroxide (R01459, EC 1.1.3.6). Catalysed by cholesterol oxidase: NHB83_03970.
- Cholest-4-en-3-one <=> Delta4-Dafachronic acid. Cholest-4-en-3-one + 6 Reduced ferredoxin + 6 H+ + 3 Oxygen <=> Delta4-Dafachronic acid + 6 Oxidized ferredoxin + 4 H2O (R11357, EC 1.14.15.29). Catalysed by cholest-4-en-3-one 26-monooxygenase: NHB83_03140, NHB83_17275.
- Delta4-Dafachronic acid <=> (25S)-3-Oxocholest-4-en-26-oyl-CoA. ATP + Delta4-Dafachronic acid + CoA <=> AMP + Diphosphate + (25S)-3-Oxocholest-4-en-26-oyl-CoA (R10770, EC 6.2.1.42). Catalysed by 3-oxocholest-4-en-26-oate---CoA ligase: NHB83_02890, NHB83_03225, NHB83_12025.
- (25S)-3-Oxocholest-4-en-26-oyl-CoA <=> 3-Oxocholest-4,24-dien-26-oyl-CoA. (25S)-3-Oxocholest-4-en-26-oyl-CoA + Acceptor <=> 3-Oxocholest-4,24-dien-26-oyl-CoA + Reduced acceptor (R13463, EC 1.3.99.-). Catalysed by 3-oxocholest-4-en-26-oyl-CoA dehydrogenase alpha subunit: NHB83_03250; 3-oxocholest-4-en-26-oyl-CoA dehydrogenase beta subunit: NHB83_03245.
- (25R)-3-Oxocholest-4-en-26-oate <=> (25R)-3-Oxocholest-4-en-26-oyl-CoA. (25R)-3-Oxocholest-4-en-26-oate + ATP + CoA <=> (25R)-3-Oxocholest-4-en-26-oyl-CoA + AMP + Diphosphate (R13461, EC 6.2.1.42). Catalysed by 3-oxocholest-4-en-26-oate---CoA ligase: NHB83_02890, NHB83_03225, NHB83_12025.
- Pyridoxamine <=> Pyridoxal. Pyridoxamine + H2O + Oxygen <=> Pyridoxal + Ammonia + Hydrogen peroxide (R01710, EC 1.4.3.5). Catalysed by pyridoxamine 5'-phosphate oxidase: pdxH (NHB83_03810), NHB83_13615.
- Pyridoxine <=> Pyridoxal. Pyridoxine + Oxygen <=> Pyridoxal + Hydrogen peroxide (R01711, EC 1.4.3.5). Catalysed by pyridoxamine 5'-phosphate oxidase: pdxH, NHB83_13615.
- L-Homoserine <=> O-Phospho-L-homoserine. ATP + L-Homoserine <=> ADP + O-Phospho-L-homoserine (R01771, EC 2.7.1.39). Catalysed by homoserine kinase: thrB (NHB83_09270).
- O-Phospho-L-homoserine <=> L-Threonine. O-Phospho-L-homoserine + H2O <=> L-Threonine + Orthophosphate (R01466, EC 4.2.3.1). Catalysed by threonine synthase: thrC (NHB83_09275).
- L-Homoserine <=> L-Aspartate 4-semialdehyde. L-Homoserine + NAD+ <=> L-Aspartate 4-semialdehyde + NADH + H+ (R01773, EC 1.1.1.3). Catalysed by homoserine dehydrogenase: NHB83_09280.
- L-Homoserine <=> L-Aspartate 4-semialdehyde. L-Homoserine + NADP+ <=> L-Aspartate 4-semialdehyde + NADPH + H+ (R01775, EC 1.1.1.3). Catalysed by homoserine dehydrogenase: NHB83_09280.
- L-Homoserine <=> O-Succinyl-L-homoserine. Succinyl-CoA + L-Homoserine <=> CoA + O-Succinyl-L-homoserine (R01777, EC 2.3.1.46). Catalysed by homoserine O-acetyltransferase/O-succinyltransferase: NHB83_04120.
